# Nitrotoluene degradation - Burkholderia pseudomallei NAU35A-3
KEGG pathway bpsa00633
Organism: Burkholderia pseudomallei NAU35A-3 (Prokaryotes > Bacteria > Betaproteobacteria > Burkholderia)
Derived from the reference map by orthology, which does not show that the pathway is active here.
Class: Metabolism > Xenobiotics biodegradation and metabolism

Reactions:
- Trinitrotoluene => 4-Hydroxylamino-2,6-dinitrotoluene. Trinitrotoluene + 2 NADPH + 2 H+ <=> 4-Hydroxylamino-2,6-dinitrotoluene + 2 NADP+ + H2O (R08014, EC 1.-.-.-). Catalysed by N-ethylmaleimide reductase: BBU_5894.
- Trinitrotoluene => 4-Hydroxylamino-2,6-dinitrotoluene. Trinitrotoluene + 2 NADH + 2 H+ <=> 4-Hydroxylamino-2,6-dinitrotoluene + 2 NAD+ + H2O (R08017, EC 1.-.-.-). Catalysed by N-ethylmaleimide reductase: BBU_5894.
- Trinitrotoluene => 2-Hydroxylamino-4,6-dinitrotoluene. Trinitrotoluene + 2 NADH + 2 H+ <=> 2-Hydroxylamino-4,6-dinitrotoluene + 2 NAD+ + H2O (R08042, EC 1.-.-.-). Catalysed by N-ethylmaleimide reductase: BBU_5894.
